Protein export - Halomicrobium mukohataei JP60
KEGG pathway halz03060
Organism: Halomicrobium mukohataei JP60 (Prokaryotes > Archaea > Methanobacteriota > Halomicrobium)
Genes are placed on KEGG's reference pathway by orthology. The organism may not use every step.
Class: Genetic Information Processing > Folding, sorting and degradation

The protein export is the active transport of proteins from the cytoplasm to the exterior of the cell, or to the periplasmic compartment in Gram-negative bacteria. The sec dependent pathway is the general protein export system that transports newly synthesized proteins into or across the cell membrane. The translocation channel is formed from a conserved trimeric membrane protein complex, called the Sec61/SecY complex. The twin-arginine translocation (Tat) pathway is another protein transport system that transports folded proteins in bacteria, archaea, and chloroplasts. Many Tat systems comprise three functionally different membrane proteins, TatA, TatB, and TatC, but TatA and TatE seem to have overlapping functions, with TatA having by far the more important role.

Genes:
* secY (E5139_12375): preprotein translocase subunit SecY [K03076]
* E5139_09770: preprotein translocase subunit SecD [K03072]
* E5139_09765: protein translocase subunit SecF [K03074]
* E5139_09305: signal recognition particle protein [K03106; EC 3.6.5.4]
* ffs (E5139_13130): signal recognition particle sRNA [K01983]
* ftsY (E5139_09320): signal recognition particle-docking protein FtsY [K03110]
* E5139_01965: protein translocase SEC61 complex subunit gamma [K07342]
* E5139_01240: signal recognition particle protein Srp19 [K03105]
* E5139_02130: ArsA family ATPase [K01551; EC 7.3.2.7, 7.3.-.-]
* E5139_16575: arsenic-transporting ATPase [K01551; EC 7.3.2.7, 7.3.-.-]
* E5139_00715: twin-arginine translocase TatA/TatE family subunit [K03116]
* E5139_08145: preprotein translocase subunit TatC [K03118]
* E5139_08150: preprotein translocase subunit TatC [K03118]
* E5139_07245: S26 family signal peptidase [K13280; EC 3.4.21.89]
* E5139_08060: signal peptidase I [K13280; EC 3.4.21.89]
* E5139_10070: signal peptidase I [K13280; EC 3.4.21.89]
